Organism: Mus musculus
Category: Metabolic
Propagated by homology from PW040818

## Reactions and transport
1. NADH + Dihydroxyacetone phosphate + Hydrogen Ion => NAD + Glycerol 3-phosphate; catalysed by Glycerol-3-phosphate dehydrogenase [NAD(+)], cytoplasmic (Gpd1)
2. Isoeicosanoyl-CoA + Glycerol 3-phosphate => Coenzyme A + LPA(i-20:0/0:0); catalysed by Glycerol-3-phosphate acyltransferase 1, mitochondrial (Gpam)
3. Transport: LPA(i-20:0/0:0) [Mitochondrial Outer Membrane] => LPA(i-20:0/0:0) [Endoplasmic Reticulum Membrane]
4. LPA(i-20:0/0:0) + Tridecanoyl-CoA => Coenzyme A + PA(i-20:0/13:0); catalysed by 1-acyl-sn-glycerol-3-phosphate acyltransferase beta (Agpat2)
5. Water + PA(i-20:0/13:0) => DG(i-20:0/13:0/0:0) + Phosphate; catalysed by Phosphatidate phosphatase LPIN1 (Lpin1)
6. DG(i-20:0/13:0/0:0) + Isotridecanoyl-CoA => Coenzyme A + TG(i-20:0/13:0/i-13:0); catalysed by Diacylglycerol O-acyltransferase 1 (Dgat1)

## Linked pathways
Glycolysis via Dihydroxyacetone phosphate

## Proteins
Diacylglycerol O-acyltransferase 1 (Dgat1, Q9Z2A7); Glycerol-3-phosphate acyltransferase 1, mitochondrial (Gpam, Q61586); Phosphatidate phosphatase LPIN1 (Lpin1, Q91ZP3); 1-acyl-sn-glycerol-3-phosphate acyltransferase beta (Agpat2, Q8K3K7); Glycerol-3-phosphate dehydrogenase [NAD(+)], cytoplasmic (Gpd1, P13707)

## Metabolites
Coenzyme A; DG(i-20:0/13:0/0:0); Dihydroxyacetone phosphate; Glycerol 3-phosphate; Hydrogen Ion; Isoeicosanoyl-CoA; Isotridecanoyl-CoA; LPA(i-20:0/0:0); NAD; NADH; PA(i-20:0/13:0); Phosphate; TG(i-20:0/13:0/i-13:0); Tridecanoyl-CoA; Water

## Summary
A triglyceride (TG, triacylglycerol, TAG, or triacylglyceride) is an ester derived from glycerol and three fatty acids. Triglycerides are the main constituents of body fat in humans and other animals, as well as vegetable fat. They are also present in the blood to enable the bidirectional transference of adipose fat and blood glucose from the liver, and are a major component of human skin oils (Wikipedia). De novo biosynthesis of triglycerides is also known as the phosphatidic acid pathway, and it is mainly associated with the liver and adipose tissue. All membrane-localized enzymes are coloured dark green in the image. First, dihydroxyacetone phosphate (or glycerone phosphate) from glycolysis is used by the cytosolic enzyme glycerol-3-phosphate dehydrogenase [NAD(+)] to synthesize sn-glycerol 3-phosphate. Second, the mitochondrial outer membrane enzyme glycerol-3-phosphate acyltransferase esterifies an acyl-group to the sn-1 position of sn-glycerol 3-phosphate to form 1-acyl-sn-glycerol 3-phosphate (lysophosphatidic acid or LPA). The next three steps are localized to the endoplasmic reticulum membrane. The enzyme 1-acyl-sn-glycerol-3-phosphate acyltransferase converts LPA into phosphatidic acid (1,2-diacyl-sn-glycerol 3-phosphate) by esterifying an acyl-group to the sn-2 position of the glycerol backbone. Next, magnesium-dependent phosphatidate phosphatase catalyzes the conversion of phosphatidic acid into diacylglycerol. Last, the enzyme diacylglycerol O-acyltransferase synthesizes triacylglycerol from diacylglycerol and a fatty acyl-CoA.

## References
PMID 8944226

Pathway: De Novo Triacylglycerol Biosynthesis TG(i-20:0/13:0/i-13:0) (SMP0103730, PW104770)